A KEGG organism pathway
Organism: Burkholderia pseudomallei 1026b (Prokaryotes > Bacteria > Betaproteobacteria > Burkholderia)
Genes are placed on KEGG's reference pathway by orthology. The organism may not use every step.
Only part of this genome's gene assignments is listed here.

Reaction sequence 1 (genes listed for only part of it)
1) L-Aspartate => 4-Phospho-L-aspartate. ATP + L-Aspartate <=> ADP + 4-Phospho-L-aspartate (R00480, EC 2.7.2.4). Catalysed by aspartate kinase: ask (BP1026B_I1150).
2) 4-Phospho-L-aspartate => L-Aspartate 4-semialdehyde. L-Aspartate 4-semialdehyde + Orthophosphate + NADP+ <=> 4-Phospho-L-aspartate + NADPH + H+ (R02291, EC 1.2.1.11). Catalysed by aspartate-semialdehyde dehydrogenase: asd (BP1026B_II1821).
3) L-Aspartate 4-semialdehyde <=> L-Homoserine. L-Homoserine + NAD+ <=> L-Aspartate 4-semialdehyde + NADH + H+ (R01773, EC 1.1.1.3). Catalysed by homoserine dehydrogenase: hom (BP1026B_I1411). Alternatively: L-Homoserine + NADP+ <=> L-Aspartate 4-semialdehyde + NADPH + H+ (R01775, EC 1.1.1.3). Catalysed by homoserine dehydrogenase: hom.
4) L-Homoserine <=> O-Succinyl-L-homoserine. Succinyl-CoA + L-Homoserine <=> CoA + O-Succinyl-L-homoserine (R01777, EC 2.3.1.46). Catalysed by homoserine O-acetyltransferase/O-succinyltransferase: metX (BP1026B_I3318).
5) O-Succinyl-L-homoserine => L-Cystathionine. Reaction R03260.
6) From the product of step 3: L-Homoserine => O-Phospho-L-homoserine. Reaction R01771.
7) O-Phospho-L-homoserine => L-Cystathionine. Reaction R13363.
8) L-Cystathionine => L-Homocysteine. L-Cystathionine + H2O <=> L-Homocysteine + Ammonia + Pyruvate (R01286, EC 4.4.1.13). Catalysed by cysteine-S-conjugate beta-lyase: BP1026B_I1478.
9) L-Homocysteine => L-Methionine. 5-Methyltetrahydrofolate + L-Homocysteine <=> Tetrahydrofolate + L-Methionine (R00946, EC 2.1.1.13). Catalysed by 5-methyltetrahydrofolate--homocysteine methyltransferase: metH2 (BP1026B_I3120), metH1 (BP1026B_I3121). Alternatively: 5-Methyltetrahydropteroyltri-L-glutamate + L-Homocysteine <=> Tetrahydropteroyltri-L-glutamate + L-Methionine (R04405, EC 2.1.1.14). Catalysed by 5-methyltetrahydropteroyltriglutamate--homocysteine methyltransferase: metE (BP1026B_I0767).

Reaction sequence 2 (genes listed for only part of it)
1) L-Methionine => S-Adenosyl-L-methionine. Orthophosphate + Diphosphate + S-Adenosyl-L-methionine <=> ATP + L-Methionine + H2O (R00177, EC 2.5.1.6). Catalysed by S-adenosylmethionine synthetase: metK (BP1026B_I3302).
2) S-Adenosyl-L-methionine => S-Adenosyl-L-homocysteine. S-Adenosyl-L-methionine + DNA cytosine <=> S-Adenosyl-L-homocysteine + 5-Methylcytosine in DNA (R04858, EC 2.1.1.37). Catalysed by DNA (cytosine-5)-methyltransferase 1: BP1026B_I2130.
3) S-Adenosyl-L-homocysteine => L-Homocysteine. S-Adenosyl-L-homocysteine + H2O <=> Adenosine + L-Homocysteine (R00192, EC 3.13.2.1). Catalysed by adenosylhomocysteinase: ahcY (BP1026B_I3525).
4) L-Serine + L-Homocysteine => L-Cystathionine. Reaction R01290.

Further reactions
* S-Adenosylmethioninamine => 5'-Methylthioadenosine. S-Adenosylmethioninamine + Putrescine <=> 5'-Methylthioadenosine + Spermidine (R01920, EC 2.5.1.16). Catalysed by spermidine synthase: speE (BP1026B_I0355), BP1026B_II1216.
* 5'-Methylthioadenosine => 5-Methylthio-D-ribose. 5'-Methylthioadenosine + H2O <=> Adenine + 5-Methylthio-D-ribose (R01401, EC 3.2.2.9). Catalysed by adenosylhomocysteine nucleosidase: BP1026B_I1947.
* 5'-Methylthioadenosine => S-Methyl-5-thio-D-ribose 1-phosphate. 5'-Methylthioadenosine + Orthophosphate <=> Adenine + S-Methyl-5-thio-D-ribose 1-phosphate (R01402, EC 2.4.2.28). Catalysed by purine-nucleoside/S-methyl-5'-thioadenosine phosphorylase / adenosine deaminase: BP1026B_I1468.
* 4-Methylthio-2-oxobutanoic acid => L-Methionine. 4-Methylthio-2-oxobutanoic acid + L-Glutamate <=> L-Methionine + 2-Oxoglutarate (R07396, EC 2.6.1.57). Catalysed by aromatic-amino-acid transaminase: tyrB (BP1026B_II0394), tyrB1 (BP1026B_II0888), tyrB2 (BP1026B_II2367).
* S-Adenosyl-L-homocysteine => S-Ribosyl-L-homocysteine. S-Adenosyl-L-homocysteine + H2O <=> S-Ribosyl-L-homocysteine + Adenine (R00194, EC 3.2.2.9). Catalysed by adenosylhomocysteine nucleosidase: BP1026B_I1947.
* L-Serine <=> O-Acetyl-L-serine. L-Serine + Acetyl-CoA <=> O-Acetyl-L-serine + CoA (R00586, EC 2.3.1.30). Catalysed by serine O-acetyltransferase: BP1026B_I1141, BP1026B_II0039, BP1026B_II1429.
* L-Methionine => Methanethiol. L-Methionine + H2O <=> Methanethiol + Ammonia + 2-Oxobutanoate (R00654, EC 4.4.1.11). Catalysed by methionine-gamma-lyase: BP1026B_II1001.
* Methanethiol => L-Methionine. O-Acetyl-L-homoserine + Methanethiol <=> L-Methionine + Acetate (R00651, EC 2.5.1.49). Catalysed by O-acetylhomoserine (thiol)-lyase: BP1026B_II0212.
* S-Adenosyl-L-methionine => N-Acyl-L-homoserine lactone + 5'-Methylthioadenosine. Acyl-[acyl-carrier protein] + S-Adenosyl-L-methionine <=> Acyl-carrier protein + 5'-Methylthioadenosine + N-Acyl-L-homoserine lactone (R08940, EC 2.3.1.184). Catalysed by acyl homoserine lactone synthase: pmlI (BP1026B_II0971), BP1026B_II1251; acyl homoserine lactone synthase: BP1026B_II1673.
* L-Homoserine => O-Acetyl-L-homoserine. Acetyl-CoA + L-Homoserine <=> CoA + O-Acetyl-L-homoserine (R01776, EC 2.3.1.31). Catalysed by homoserine O-acetyltransferase/O-succinyltransferase: metX.
* O-Acetyl-L-homoserine => L-Homocysteine. O-Acetyl-L-homoserine + Hydrogen sulfide <=> L-Homocysteine + Acetate (R01287, EC 2.5.1.49). Catalysed by O-acetylhomoserine (thiol)-lyase: BP1026B_II0212.
* O-Acetyl-L-homoserine => L-Homocysteine. O-Acetyl-L-homoserine + Thiosulfate + Thioredoxin + H+ <=> L-Homocysteine + Sulfite + Thioredoxin disulfide + Acetate (R02026). Catalysed by O-acetylhomoserine (thiol)-lyase: BP1026B_II0212.
* 2-Oxobutanoate <=> (S)-2-Aminobutanoate. (S)-2-Aminobutanoate + 2-Oxoglutarate <=> 2-Oxobutanoate + L-Glutamate (R10991, EC 2.6.1.42). Catalysed by branched-chain amino acid aminotransferase: ilvE (BP1026B_I2757), BP1026B_II1940.
* (S)-2-Aminobutanoate => gamma-L-Glutamyl-L-2-aminobutyrate. ATP + L-Glutamate + (S)-2-Aminobutanoate <=> ADP + Orthophosphate + gamma-L-Glutamyl-L-2-aminobutyrate (R10993, EC 6.3.2.2). Catalysed by glutamate---cysteine ligase: BP1026B_I0096, gshA (BP1026B_I3070).
* O-Succinyl-L-homoserine => L-Homocysteine. O-Succinyl-L-homoserine + Hydrogen sulfide <=> L-Homocysteine + Succinate (R01288, EC 2.5.1.-). Catalysed by O-succinylhomoserine sulfhydrylase: metZ (BP1026B_II1809).
* L-Cysteine <=> Pyruvate. L-Cysteine + H2O <=> Hydrogen sulfide + Pyruvate + Ammonia (R00782, EC 4.4.1.13). Catalysed by cysteine-S-conjugate beta-lyase: BP1026B_I1478.
* Mercaptopyruvate => Pyruvate. Mercaptopyruvate + Thioredoxin <=> Hydrogen sulfide + Pyruvate + Thioredoxin disulfide (R03105, EC 2.8.1.2). Catalysed by thiosulfate/3-mercaptopyruvate sulfurtransferase: BP1026B_II1893.
* D-Cysteine => Pyruvate. D-Cysteine + H2O <=> Hydrogen sulfide + Ammonia + Pyruvate (R01874, EC 4.4.1.15). Catalysed by D-cysteine desulfhydrase: BP1026B_I0702, BP1026B_II1260.
* L-Cystine => Thiocysteine. L-Cystine + H2O <=> Pyruvate + Ammonia + Thiocysteine (R02408, EC 4.4.1.13). Catalysed by cysteine-S-conjugate beta-lyase: BP1026B_I1478.
* L-Serine => Dehydroalanine. L-Serine <=> Dehydroalanine + H2O (R00590, EC 4.3.1.17). Catalysed by L-serine dehydratase: sdaA (BP1026B_I3652), sdaB (BP1026B_II1459).
* O-Phospho-L-serine <=> 3-Phosphonooxypyruvate. O-Phospho-L-serine + 2-Oxoglutarate <=> 3-Phosphonooxypyruvate + L-Glutamate (R04173, EC 2.6.1.52). Catalysed by phosphoserine aminotransferase: serC (BP1026B_I0794), BP1026B_I1171.
* 3-Phosphonooxypyruvate <=> 3-Phospho-D-glycerate. 3-Phospho-D-glycerate + NAD+ <=> 3-Phosphonooxypyruvate + NADH + H+ (R01513, EC 1.1.1.95). Catalysed by D-3-phosphoglycerate dehydrogenase / 2-oxoglutarate reductase: BP1026B_I0112, serA (BP1026B_I2297).
* O-Phospho-L-serine => S-Sulfo-L-cysteine. O-Phospho-L-serine + Thiosulfate <=> S-Sulfo-L-cysteine + Orthophosphate (R12092, EC 2.8.5.1). Catalysed by S-sulfo-L-cysteine synthase (3-phospho-L-serine-dependent): BP1026B_I1669.
* 1-Aminocyclopropane-1-carboxylate => 2-Oxobutanoate. 1-Aminocyclopropane-1-carboxylate + H2O <=> 2-Oxobutanoate + Ammonia (R00997, EC 3.5.99.7). Catalysed by 1-aminocyclopropane-1-carboxylate deaminase: BP1026B_II1408.
* O-Acetyl-L-serine => S-Sulfo-L-cysteine. O-Acetyl-L-serine + Thiosulfate <=> S-Sulfo-L-cysteine + Acetate (R03132, EC 2.5.1.144). Catalysed by S-sulfo-L-cysteine synthase (O-acetyl-L-serine-dependent): cysM (BP1026B_I0806).
* L-Methionine S-oxide => L-Methionine. L-Methionine + Thioredoxin disulfide + H2O <=> L-Methionine S-oxide + Thioredoxin (R02025, EC 1.8.4.14). Catalysed by L-methionine (R)-S-oxide reductase: BP1026B_I0904.
* (2R)-3-Sulfolactate <=> 3-Sulfopyruvate. (2R)-3-Sulfolactate + NAD+ <=> 3-Sulfopyruvate + NADH + H+ (R07136, EC 1.1.1.37). Catalysed by malate dehydrogenase: mdh (BP1026B_II1843).

Name of this pathway: Cysteine and methionine metabolism - Burkholderia pseudomallei 1026b
KEGG pathway bpz00270
Class: Metabolism > Amino acid metabolism
